Pyruvate metabolism in Moraxella catarrhalis RH4
Subsystem of AGORA 1.03 Moraxella catarrhalis RH4, a genome-scale metabolic model of Moraxella catarrhalis RH4. It holds 12 reactions and 13 genes.

reaction | equation | compartment | EC | gene rule | PMID
AACGLYDH: aldehyde dehydrogenase (aminoacetaldehyde, nad[c]) | Aminoacetaldehyde + H2O + NAD+ <-> Glycine + 2 H+ + NADH | cytosol | - | g.3162.peg.1431 | -
ACCOACL: Acetyl-CoA:carbon-dioxide ligase (ADP-forming) | Acetyl-CoA + Carboxybiotin-carboxyl-carrier protein -> Holocarboxylase (biotin covalent bound to Lys residue of apoC) + Malonyl-CoA | cytosol | - | g.3162.peg.444 and g.3162.peg.959 | -
ACKr: acetate kinase | acetate + ATP <-> Acetyl phosphate + ADP | cytosol | 2.7.2.1, 2.7.2.15 | g.3162.peg.767 | -
PTAr: phosphotransacetylase | Acetyl-CoA + phosphate <-> Acetyl phosphate + CoA | cytosol | 2.3.1.8 | g.3162.peg.407 | -
AKGS: 2-Oxogluterate synthase | CO2 + NADH + Succinyl-CoA -> 2-Oxoglutarate + CoA + NAD+ | cytosol | - | 749219.3.peg.72 or 749219.3.peg.73 or 749219.3.peg.74 | -
ALCD19: alcohol dehydrogenase (glycerol) | D-Glyceraldehyde + H+ + NADH <-> Glycerol + NAD+ | cytosol | 1.1.1.21, 1.1.1.72 | g.3162.peg.1637 | -
L_LACD2: L-Lactate dehydrogenase (ubiquinone) | (S)-lactate + Ubiquinone-8 -> pyruvate + Ubiquinol-8 | cytosol | 1.1.2.3 | g.3162.peg.1692 | -
L_LACDr: L-Lactate dehydrogenase, reversible | 2 Ferricytochrome c + (S)-lactate <-> 2 Ferrocytochrome C + 2 H+ + pyruvate | cytosol | - | g.3162.peg.1692 | -
L_LACD3: L-Lactate dehydrogenase (menaquinone) | (S)-lactate + Menaquinone 8 -> Menaquinol 8 + pyruvate | cytosol | 1.1.2.3 | g.3162.peg.1692 | -
ME2: Malic Enzyme (NADP) | (S)-malate(2-) + NADP+ -> CO2 + NADPH + pyruvate | cytosol | 1.1.1.40 | g.3162.peg.1025 | -
GLYOX: Hydroxyacylglutathione Hydrolase | H2O + (R)-S-lactoylglutathionate(1-) -> Reduced glutathione + H+ + (R)-lactate | cytosol | 3.1.2.6 | g.3162.peg.285 | -
LGTHL: Lactoylglutathione Lyase | Reduced glutathione + methylglyoxal -> (R)-S-lactoylglutathionate(1-) | cytosol | 4.4.1.5 | g.3162.peg.458 | -

Genes: g.3162.peg.1431, g.3162.peg.444, g.3162.peg.959, g.3162.peg.767, 749219.3.peg.72, 749219.3.peg.73, 749219.3.peg.74, g.3162.peg.1637, g.3162.peg.285, g.3162.peg.458, g.3162.peg.1692, g.3162.peg.1025, g.3162.peg.407